# Phosphatidylcholine Biosynthesis PC(15:0/20:2(11Z,14Z)) (SMP0070050, PW071066)

Organism: Mus musculus
Category: Metabolite Pathway / Metabolic

## Steps
1. Ethanolamine + Adenosine triphosphate => Adenosine diphosphate + Hydrogen Ion + O-Phosphoethanolamine; catalyst: Choline kinase alpha (Chka); EC 2.7.1.82
2. Cytidine triphosphate + O-Phosphoethanolamine => CDP-Ethanolamine + Pyrophosphate; catalyst: Ethanolamine-phosphate cytidylyltransferase (Pcyt2); EC 2.7.7.14
3. CDP-Ethanolamine + DG(15:0/20:2(11Z,14Z)/0:0) => Cytidine monophosphate + PE(15:0/20:2(11Z,14Z)); catalyst: Choline/ethanolaminephosphotransferase 1 (Cept1)
4. Transport: PE(15:0/20:2(11Z,14Z)) [Endoplasmic Reticulum Membrane] => PE(15:0/20:2(11Z,14Z)) [Mitochondrial membrane]
5. Transport: PE(15:0/20:2(11Z,14Z)) [Mitochondrial Inner Membrane] => PE(15:0/20:2(11Z,14Z)) [Mitochondrial membrane]
6. PE(15:0/20:2(11Z,14Z)) + S-Adenosylmethionine => S-Adenosylhomocysteine + PE-NMe(15:0/20:2(11Z,14Z)); catalyst: Phosphatidylethanolamine N-methyltransferase (Pemt)
7. PE-NMe(15:0/20:2(11Z,14Z)) + S-Adenosylmethionine => S-Adenosylhomocysteine + PE-NMe2(15:0/20:2(11Z,14Z)); catalyst: Phosphatidylethanolamine N-methyltransferase (Pemt); EC 2.1.1.71
8. PE-NMe2(15:0/20:2(11Z,14Z)) + S-Adenosylmethionine => S-Adenosylhomocysteine + PC(15:0/20:2(11Z,14Z)); catalyst: Phosphatidylethanolamine N-methyltransferase (Pemt); EC 2.1.1.71
9. Transport: PC(15:0/20:2(11Z,14Z)) [Endoplasmic Reticulum Membrane] => PC(15:0/20:2(11Z,14Z)) [Mitochondrial membrane]
10. Choline + Adenosine triphosphate => Adenosine diphosphate + Phosphorylcholine; catalyst: Choline kinase alpha (Chka)
11. Cytidine triphosphate + Phosphorylcholine => CDP-Choline + Pyrophosphate; catalyst: Choline-phosphate cytidylyltransferase A (Pcyt1a); EC 2.7.7.15
12. DG(15:0/20:2(11Z,14Z)/0:0) + CDP-Choline => Cytidine monophosphate + Hydrogen Ion + PC(15:0/20:2(11Z,14Z)); catalyst: Choline/ethanolaminephosphotransferase 1 (Cept1)
13. PS(15:0/20:2(11Z,14Z)) => Carbon dioxide + PE(15:0/20:2(11Z,14Z)); catalyst: Phosphatidylserine decarboxylase proenzyme, mitochondrial (Pisd)

## Proteins
Choline-phosphate cytidylyltransferase A (Pcyt1a, P49586); Ethanolamine-phosphate cytidylyltransferase (Pcyt2, Q922E4); Choline kinase alpha (Chka, O54804); Choline/ethanolaminephosphotransferase 1 (Cept1, Q8BGS7); Phosphatidylethanolamine N-methyltransferase (Pemt, Q61907); Phosphatidylserine decarboxylase proenzyme, mitochondrial (Pisd, Q8BSF4)

## Metabolites
Adenosine diphosphate; Adenosine triphosphate; CDP-Choline; CDP-Ethanolamine; Carbon dioxide; Choline; Cytidine monophosphate; Cytidine triphosphate; DG(15:0/20:2(11Z,14Z)/0:0); Ethanolamine; Hydrogen Ion; O-Phosphoethanolamine; PC(15:0/20:2(11Z,14Z)); PE(15:0/20:2(11Z,14Z)); PE-NMe(15:0/20:2(11Z,14Z)); PE-NMe2(15:0/20:2(11Z,14Z)); PS(15:0/20:2(11Z,14Z)); Phosphorylcholine; Pyrophosphate; S-Adenosylhomocysteine; S-Adenosylmethionine

## Description
Phosphatidylcholines (PC) are a class of phospholipids that incorporate a phosphocholine headgroup into a diacylglycerol backbone. They are the most abundant phospholipid in eukaryotic cell membranes and has both structural and signalling roles. In eukaryotes, there exist two phosphatidylcholine biosynthesis pathways: the Kennedy pathway and the methylation pathway. The Kennedy pathway begins with the direct phosphorylation of free choline into phosphocholine followed by conversion into CDP-choline and subsequently phosphatidylcholine. It is the major synthesis route in animals. The methylation pathway involves the 3 successive methylations of phosphatidylethanolamine to form phosphatidylcholine. The first reaction of the Kennedy pathway involves the cytosol-localized enzyme choline/ethanolamine kinase catalyzing the conversion of choline into phosphocholine. Second, choline-phosphate cytidylyltransferase, localized to the endoplasmic reticulum membrane, catalyzes the conversion of phosphocholine to CDP-choline. Last, choline/ethanolaminephosphotransferase catalyzes phosphatidylcholine biosynthesis from CDP-choline. It requires either magnesium or manganese ions as cofactors. A parallel Kennedy pathway forms phosphatidylethanolamine from ethanolamine - the only difference being a different enzyme, ethanolamine-phosphate cytidylyltransferase, catalyzing the second step. Phosphatidylethanolamine is also synthesized from phosphatidylserine in the mitochondrial membrane by phosphatidylserine decarboxylase. Phosphatidylethanolamine funnels into the methylation pathway in which phosphatidylethanolamine N-methyltransferase (PEMT) then catalyzes three sequential N-methylation steps to convert phosphatidylethanolamine to phosphatidylcholine. PEMT uses S-adenosyl-L-methionine as a methyl donor.

## References
PMID 15489334, PMID 21183079, PMID 19468303, PMID 15161093, PMID 12693553